One subsystem of Erysipelothrix_rhusiopathiae_SY1027_SEED_model (LuisSoares/MMinte), a genome-scale metabolic model of Erysipelothrix rhusiopathiae SY1027: 3 reactions and 4 genes.
The model file names no subsystems; reactions are grouped by the subsystem or pathway that their identifiers have in BiGG, VMH, KEGG or MetaCyc, so a group may be only a fragment of its pathway.

reaction | equation | compartment | EC | gene rule | PMID
glutamate racemase | L-Glutamate <-> D-Glutamate | cytosol_0 | 5.1.1.3 | RefSeq.1313290.3.CP005079.CDS.671390.672139.rev or fig|1313290.3.peg.696 | -
UDP-N-acetylmuramoyl-L-alanine:D-glutamate ligase(ADP-forming) | ATP + D-Glutamate + UDP-N-acetylmuramoyl-L-alanine -> ADP + Phosphate + H+ + UDP-N-acetylmuramoyl-L-alanyl-D-glutamate | cytosol_0 | 6.3.2.9 | RefSeq.1313290.3.CP005079.CDS.120449.121723.fwd or fig|1313290.3.peg.127 | -
UDP-N-acetylmuramate:L-alanine ligase (ADP-forming) | L-Alanine + UDP-MurNAc + ATP -> H+ + Phosphate + ADP + UDP-N-acetylmuramoyl-L-alanine | cytosol_0 | 6.3.2.8 | unknown gene | -

Subsystem: D-Glutamine and D-glutamate metabolism